Fructose and mannose metabolism in Leuconostoc gelidum subsp gasicomitatum C122c
Subsystem of AGORA2 Leuconostoc gelidum subsp gasicomitatum C122c, a genome-scale metabolic model of Leuconostoc gelidum subsp gasicomitatum C122c, version 2.01. It holds 8 reactions and 8 genes.
Reactions are grouped by the subsystem they have in other AGORA2 strains.

- D-Fructose 1-phosphate ⇌ Dihydroxyacetone phosphate + D-Glyceraldehyde in the cytoplasm. D-Fructose 1-Phosphate D-Glyceraldehyde-3-Phosphate-Lyase (EC 4.1.2.13), encoded by C122C_RS08495. Rhea 30854; KEGG R02568; MetaNetX MNXR99460.
- ATP + D-Mannose → ADP + H+ + D-Mannose 6-phosphate in the cytoplasm. Hexokinase (D-Mannose:ATP) (EC 2.7.1.1, 2.7.1.7), no gene assigned. Rhea 11031; KEGG R01326; MetaNetX MNXR95795.
- D-Mannose 6-phosphate ⇌ D-Fructose 6-phosphate in the cytoplasm. Mannose-6-Phosphate Isomerase (EC 5.3.1.8), encoded by C122C_RS07750. KEGG R01819; MetaNetX MNXR101382.
- D-Fructose 6-phosphate + phosphate → Acetyl phosphate + D-Erythrose 4-phosphate + H2O in the cytoplasm. D-Fructose-6-phosphate D-erythrose-4-phosphate-lyase (EC 4.1.2.22), encoded by C122C_RS08330 or C122C_RS08590. MetaNetX MNXR84793.
- H2O + mannotriose (beta-1,4) ⇌ D-Galactose + Melibiose in the cytoplasm. Alpha-galactosidase (EC 3.2.1.22), encoded by C122C_RS04600. MetaNetX MNXR79744.
- NAD+ + D-glucitol → D-Fructose + H+ + NADH in the cytoplasm. D-Sorbitol Dehydrogenase (D-Fructose Producing) (EC 1.1.1.14, 1.1.1.15), encoded by C122C_RS05015. KEGG R00875; MetaNetX MNXR104283.
- ATP + D-Fructose → ADP + D-Fructose 6-phosphate + H+ in the cytoplasm. Hexokinase (D-Fructose:ATP) (EC 2.7.1.1, 2.7.1.4), encoded by C122C_RS05030. KEGG R00867; MetaNetX MNXR100614.
- D-glucose ⇌ D-Fructose in the cytoplasm. xylose isomerase (EC 5.3.1.5), encoded by C122C_RS08915. MetaNetX MNXR93649.

Genes: C122C_RS08330, C122C_RS08590, C122C_RS08495, C122C_RS05030, C122C_RS07750, C122C_RS04600, C122C_RS05015, C122C_RS08915